Path2Models BMID000000141375: Lysine degradation
Organism: Yersinia pestis bv. Antiqua (strain Nepal516)
9 reactions and 11 genes.
The model assigns no subsystems; reactions are grouped by the KEGG pathway of their KEGG reaction, so a group may be only a fragment of its pathway. Arrows are two-way because the pipeline did not curate directions.

- H(+) + NADH(2-) + acetoacetyl-CoA(4-) <-> (S)-3-hydroxybutanoyl-CoA(4-) + NAD(+) in the intracellular. (S)-3-Hydroxybutanoyl-CoA:NAD+ oxidoreductase (EC 1.1.1.157, 1.1.1.211, 1.1.1.35), encoded by YPN_0198 or YPN_2200.
- H2O + crotonoyl-CoA(4-) <-> (S)-3-hydroxybutanoyl-CoA(4-) in the intracellular. (S)-3-Hydroxybutanoyl-CoA hydro-lyase (EC 4.2.1.-, 4.2.1.116, 4.2.1.17, 4.2.1.55), encoded by YPN_0198 or YPN_2200.
- H(+) + NADH(2-) + crotonoyl-CoA(4-) <-> butanoyl-CoA + NAD(+) in the intracellular. Butanoyl-CoA:(acceptor) 2,3-oxidoreductase (EC 1.3.1.44, 1.3.8.1, 1.3.99.2), encoded by YPN_0850.
- 2 H(+) + 2-oxoadipate(2-) + Enzyme N6-(lipoyl)lysine <-> CO(2) + [Dihydrolipoyllysine-residue succinyltransferase] S-glutaryldihydrolipoyllysine in the intracellular. 2-Oxoadipate:lipoamde 2-oxidoreductase(decarboxylating and acceptor-succinylating) (EC 1.2.4.2), encoded by YPN_2885.
- dihydrolipoylprotein + glutaryl-CoA(5-) <-> CoA + [Dihydrolipoyllysine-residue succinyltransferase] S-glutaryldihydrolipoyllysine in the intracellular. Glutaryl-CoA:dihydrolipoamide S-succinyltransferase (EC 2.3.1.61), encoded by YPN_2884.
- H(+) + diphosphate(3-) + AMP + aerobactin <-> N(6)-acetyl-N(6)-hydroxy-L-lysine zwitterion + ATP + N(2)-citryl-N(6)-acetyl-N(6)-hydroxylysine in the intracellular. N2-citryl-N6-acetyl-N6-hydroxy-L-lysine:N6-acetyl-N6-hydroxy-L-lysine ligase (AMP-forming) (EC 6.3.2.39), encoded by YPN_3190.
- H(+) + diphosphate(3-) + AMP + N(2)-citryl-N(6)-acetyl-N(6)-hydroxylysine <-> citrate + N(6)-acetyl-N(6)-hydroxy-L-lysine zwitterion + ATP in the intracellular. citrate:N6-acetyl-N6-hydroxy-L-lysine ligase (AMP-forming) (EC 6.3.2.38), encoded by YPN_3187 or YPN_3188.
- CoA + N(6)-acetyl-N(6)-hydroxy-L-lysine zwitterion <-> acetyl-CoA(4-) + N(6)-hydroxy-L-lysine zwitterion in the intracellular. Acetyl-CoA:N6-hydroxy-L-lysine 6-acetyltransferase (EC 2.3.1.102), encoded by YPN_3189.
- H2O + N(6)-hydroxy-L-lysine zwitterion + NADP(+) <-> dioxygen + NADPH + L-lysinium(1+) in the intracellular. L-lysine,NADPH:oxygen oxidoreductase (6-hydroxylating) (EC 1.14.13.59), encoded by YPN_2450 or YPN_3191.

Genes: YPN_0198, YPN_2200, YPN_2885, YPN_3187, YPN_3188, YPN_3189, YPN_2450, YPN_3191, YPN_2884, YPN_3190, YPN_0850